Glyoxylate and dicarboxylate metabolism in Neisseria meningitidis
Subsystem of 487.3172 (emmamglass/ProbioticsAndWomensHealth), a genome-scale metabolic model of Neisseria meningitidis. It holds 8 reactions and 18 genes.
The model file names no subsystems; reactions are grouped by the subsystem or pathway that their identifiers have in BiGG, VMH, KEGG or MetaCyc, so a group may be only a fragment of its pathway.
Gene identifiers with a prefix, such as nmd:NMBG2136_0928, appear to be sequence matches in KEGG and can belong to other species.

reaction | equation | compartment | EC | gene rule | PMID
rxn19763_c: Aminomethyltransferase | NAD + Glycine + Tetrahydrofolate <-> NADH + CO2 + NH3 + 5-10-Methylenetetrahydrofolate | cytosol | 1.4.4.2, 1.8.1.4, 2.1.2.10 | nmd:NMBG2136_0928 or mym:A176_000558 or nmp:NMBB_1485 or nmq:NMBM04240196_0556 or nmi:NMO_0457 or nmm:NMBM01240149_1527 or nmt:NMV_1448 | -
rxn35247_c: Phosphoglycolate Phosphatase, Glyoxysomal | 2-Phosphoglycolate + H2O -> Phosphate + Glycolate | cytosol | 3.1.3.18 | nmx:NMA510612_0696 or dex:HWD60_14725 or mico:GDR74_02335 or nma:NMA1688 | -
rxn34300_c: Glycolate dehydrogenase (NAD) | Glycolate + NAD <-> Glyoxalate + NADH + H+ | cytosol | 1.1.1.26, 1.1.1.29, 1.1.99.14 | nma:NMA0274 | -
rxn18964_c: 2-Keto-4-Hydroxyglutaric Aldolase | 4-Hydroxy-2-oxoglutarate <-> Pyruvate + Glyoxalate | cytosol | 4.1.3.16, 4.1.3.42 | nmq:NMBM04240196_0812 | -
rxn34231_c: (S)-2-Hydroxy-Acid Oxidase | O2 + Glycolate -> H2O2 + Glyoxalate | cytosol | 1.1.3.15 | hyo:NNO_0313 or tcm:HL41_07295 | -
rxn33328_c: Nad+ Oxidoreductase | NAD + Formate -> NADH + CO2 | cytosol | 1.17.1.9, 1.2.1.2 | colw:A3Q33_18170 | -
rxn31785_c: Glycolaldehyde Dehydrogenase | Glycolaldehyde + H2O + NAD -> NADH + 2 H+ + Glycolate | cytosol | 1.2.1.21 | nmw:NMAA_0186 | -
rxn31381_c: CAT | 2 H2O2 -> 2 H2O + O2 | cytosol | 1.11.1.21, 1.11.1.6 | nmp:NMBB_0235 | -